One subsystem of SRR9205817.asm1 (Gibbons-Lab/2021_microbiome_course_data), a genome-scale metabolic model of an organism or community that the file does not name: 11 reactions and 5 genes.
The model file names no subsystems; reactions are grouped by the subsystem or pathway that their identifiers have in BiGG, VMH, KEGG or MetaCyc, so a group may be only a fragment of its pathway.

1. 3-Methyl-2-oxopentanoate:lipoamide oxidoreductase(decarboxylating and acceptor-2-methylpropanoylating), EC 1.2.4.4
   (S)-3-Methyl-2-oxopentanoate + H+ + Lipoamide → S-(2-Methylbutanoyl)-dihydrolipoamide + CO2  (cytosol)
   Genes: k141_101_22

2. S-2-methylbutanoyl-CoA enzyme N6-dihydrolipoyllysine
   S-(2-Methylbutanoyl)-dihydrolipoamide + CoA ⇌ 2-Methylbutanoyl-CoA + Dihydrolipoamide  (cytosol)
   Genes: k141_101_21

3. 2-methylpropanoyl-CoA enzyme N6-dihydrolipoyllysine
   Dihydrolipoamide + Isobutyryl-CoA ⇌ S-(2-Methylpropanoyl)-dihydrolipoamide + CoA + H+  (cytosol)
   Genes: k141_101_21

4. Alkaline phosphatase
   Dihydroxyacetone phosphate + H2O → Dihydroxyacetone + Phosphate  (cytosol)
   Genes: k141_57_24

5. BKDA2
   3-Methyl-2-oxobutanoate + Lipoamide → S-(2-Methylpropanoyl)-dihydrolipoamide + CO2  (cytosol)
   Genes: k141_101_22

6. Glycerate kinase
   ATP + (R)-Glycerate → 3-Phospho-D-glycerate + ADP + H+  (cytosol)

7. Glycerophosphodiester phosphodiesterase (Glycerophosphocholine)
   Sn-Glycero-3-phosphocholine + H2O → Choline + Glycerol 3-phosphate + H+  (extracellular space)
   Genes: k141_49_30

8. Glycerophosphodiester phosphodiesterase (Glycerophosphoethanolamine)
   Glycerophosphoglycerol + H2O → Glycerol 3-phosphate + Glycerol + H+  (extracellular space)
   Genes: k141_49_30

9. Glycerophosphodiester phosphodiesterase (Glycerophosphoserine)
   Glycerophosphoserine + H2O → Glycerol 3-phosphate + H+ + L-Serine  (extracellular space)
   Genes: k141_49_30

10. Glycerophosphodiester phosphodiesterase (Glycerophosphoglycerol)
   Glycerophosphoglycerol [extracellular space] + H2O [cytosol] → Glycerol 3-phosphate [cytosol] + Glycerol [cytosol] + H+ [cytosol]
   Genes: k141_49_30

11. NAD diphosphatase, peroxisomal
   H2O + NAD+ ⇌ AMP + NMN + 2 H+  (cytosol)
   Genes: k141_143_29

Subsystem: Lipid Metabolism